(Ecoli_split_inter)-(basic)-(all)-(3.0) (bgoli/cbmpy-dev): Methylglyoxal Metabolism
Organism: an organism or community that the file does not name
3 reactions.
The model file names no subsystems; reactions are grouped by the subsystem or pathway that their identifiers have in BiGG, VMH, KEGG or MetaCyc, so a group may be only a fragment of its pathway.

- Dihydroxyacetone phosphate => Phosphate + Methylglyoxal in the cytosol. methylglyoxal synthase (EC 4.2.3.3), no gene assigned.
- Reduced glutathione + Methylglyoxal => (R)-S-Lactoylglutathione in the cytosol. lactoylglutathione lyase (EC 4.4.1.5), no gene assigned.
- H2O + (R)-S-Lactoylglutathione => Reduced glutathione + H+ + D-Lactate in the cytosol. hydroxyacylglutathione hydrolase (EC 3.1.2.6), no gene assigned.